A KEGG organism pathway
Organism: Chlamydia trachomatis L2b/LST (Prokaryotes > Bacteria > Chlamydiota > Chlamydia)
The steps and any description are KEGG's general ones. This genome's genes are matched to them by orthology.

Reaction sequence 1 (genes listed for only part of it):
Step 1: GTP => 2,5-Diamino-6-(5-phospho-D-ribosylamino)pyrimidin-4(3H)-one. GTP + 4 H2O <=> Formate + 2,5-Diamino-6-(5-phospho-D-ribosylamino)pyrimidin-4(3H)-one + 2 Orthophosphate (R00425, EC 3.5.4.25). Catalysed by 3,4-dihydroxy 2-butanone 4-phosphate synthase / GTP cyclohydrolase II: L2BLST_00771.
Step 2: 2,5-Diamino-6-(5-phospho-D-ribosylamino)pyrimidin-4(3H)-one => 5-Amino-6-(5'-phosphoribosylamino)uracil. 2,5-Diamino-6-(5-phospho-D-ribosylamino)pyrimidin-4(3H)-one + H2O <=> 5-Amino-6-(5'-phosphoribosylamino)uracil + Ammonia (R03459, EC 3.5.4.26). Catalysed by diaminohydroxyphosphoribosylaminopyrimidine deaminase / 5-amino-6-(5-phosphoribosylamino)uracil reductase: L2BLST_00770.
Step 3: 5-Amino-6-(5'-phosphoribosylamino)uracil => 5-Amino-6-(5'-phospho-D-ribitylamino)uracil. 5-Amino-6-(5'-phospho-D-ribitylamino)uracil + NADP+ <=> 5-Amino-6-(5'-phosphoribosylamino)uracil + NADPH + H+ (R03458, EC 1.1.1.193). Catalysed by diaminohydroxyphosphoribosylaminopyrimidine deaminase / 5-amino-6-(5-phosphoribosylamino)uracil reductase: L2BLST_00770.
Step 4: 5-Amino-6-(5'-phospho-D-ribitylamino)uracil => 5-Amino-6-(1-D-ribitylamino)uracil. Reaction R07280. No gene is listed for this step.
Step 5: New starting compound: D-Ribulose 5-phosphate => L-3,4-Dihydroxybutan-2-one 4-phosphate. D-Ribulose 5-phosphate <=> L-3,4-Dihydroxybutan-2-one 4-phosphate + Formate (R07281, EC 4.1.99.12). Catalysed by 3,4-dihydroxy 2-butanone 4-phosphate synthase / GTP cyclohydrolase II: L2BLST_00771.
Step 6: 5-Amino-6-(1-D-ribitylamino)uracil + L-3,4-Dihydroxybutan-2-one 4-phosphate => 6,7-Dimethyl-8-(D-ribityl)lumazine. 5-Amino-6-(1-D-ribitylamino)uracil + L-3,4-Dihydroxybutan-2-one 4-phosphate <=> 6,7-Dimethyl-8-(D-ribityl)lumazine + 2 H2O + Orthophosphate (R04457, EC 2.5.1.78). Catalysed by 6,7-dimethyl-8-ribityllumazine synthase: L2BLST_00772.
Step 7: 6,7-Dimethyl-8-(D-ribityl)lumazine => Riboflavin. 2 6,7-Dimethyl-8-(D-ribityl)lumazine <=> Riboflavin + 5-Amino-6-(1-D-ribitylamino)uracil (R00066, EC 2.5.1.9). Catalysed by riboflavin synthase: L2BLST_00419.
Step 8: Riboflavin => FMN. ATP + Riboflavin <=> ADP + FMN (R00549, EC 2.7.1.26). Catalysed by riboflavin kinase / FMN adenylyltransferase: L2BLST_00094.
Step 9: FMN => FAD. ATP + FMN <=> Diphosphate + FAD (R00161, EC 2.7.7.2). Catalysed by riboflavin kinase / FMN adenylyltransferase: L2BLST_00094.

Further reactions:
* Dimethylallyl phosphate + Reduced FMN => Prenylated FMNH2. Dimethylallyl phosphate + Reduced FMN <=> Prenylated FMNH2 + Orthophosphate (R11225, EC 2.5.1.129). Catalysed by flavin prenyltransferase: L2BLST_00223.

Compounds on the reference map, across all species:
FAD; GTP; FMN; D-Ribulose 5-phosphate; Dimethylallyl diphosphate; Riboflavin; Ribitol; Reduced riboflavin; 5-Amino-6-(5'-phosphoribosylamino)uracil; 2,5-Diamino-6-(5-phospho-D-ribosylamino)pyrimidin-4(3H)-one; FADH2; Prenol; Lumichrome; Reduced FMN; Dimethylbenzimidazole; 6,7-Dimethyl-8-(D-ribityl)lumazine; 5-Amino-6-(5'-phospho-D-ribitylamino)uracil; 5-Amino-6-(1-D-ribitylamino)uracil; 7-Hydroxy-6-methyl-8-ribityllumazine; L-3,4-Dihydroxybutan-2-one 4-phosphate; 2-Amino-5-formylamino-6-(5-phospho-D-ribosylamino)pyrimidin-4(3H)-one; 2,5-Diamino-6-(5-phospho-D-ribitylamino)pyrimidin-4(3H)-one; Dimethylallyl phosphate; Prenylated FMNH2

This pathway is Riboflavin metabolism - Chlamydia trachomatis L2b/LST.
KEGG pathway ctrl00740
Class: Metabolism > Metabolism of cofactors and vitamins

Related pathways:
* Pentose phosphate pathway; Purine metabolism; Porphyrin metabolism; Terpenoid backbone biosynthesis
